Helicobacter_pylori_J99_SEED_model (yw595/SEED): pyrimidine conversions
Organism: Helicobacter pylori J99
15 reactions and 7 genes.

1. ATP:dTMP phosphotransferase, EC 2.7.4.9
   ATP + dTMP ⇌ ADP + dTDP  (cytosol)
   Genes: peg.1363

2. ATP:nucleoside-diphosphate phosphatransferase, EC 2.7.4.6
   ATP + dTDP ⇌ ADP + TTP  (cytosol)
   Genes: peg.183

3. 2',3'-Cyclic UMP 3'-nucleotidohydrolase, EC 3.1.4.16
   H2O + 2',3'-Cyclic UMP → 3'-UMP  (cytosol)
   Genes: peg.95

4. ATP:nucleoside-diphosphate phosphatransferase, EC 2.7.4.6
   ATP + IDP ⇌ ADP + ITP  (cytosol)
   Genes: peg.183

5. ATP:nucleoside-diphosphate phosphatransferase, EC 2.7.4.6
   ATP + CDP ⇌ ADP + CTP  (cytosol)
   Genes: peg.183

6. UTP:ammonia ligase(ADP-forming), EC 6.3.4.2
   ATP + NH3 + UTP ⇌ ADP + Phosphate + CTP + 2 H+  (cytosol)
   Genes: peg.320

7. CTP aminohydrolase, EC 3.5.4.13
   H2O + CTP + H+ → NH3 + UTP  (cytosol)
   Genes: peg.1004

8. UTP:ammonia ligase(ADP-forming), EC 6.3.4.2
   H2O + ATP + L-Glutamine + UTP → ADP + Phosphate + L-Glutamate + CTP + 2 H+  (cytosol)
   Genes: peg.320

9. ATP:nucleoside-diphosphate phosphatransferase, EC 2.7.4.6
   ATP + UDP ⇌ ADP + UTP  (cytosol)
   Genes: peg.183

10. ATP:nucleoside-diphosphate phosphatransferase, EC 2.7.4.6
   ATP + dCDP ⇌ ADP + dCTP  (cytosol)
   Genes: peg.183

11. dCTP aminohydrolase, EC 3.5.4.13
   H2O + H+ + dCTP → NH3 + dUTP  (cytosol)
   Genes: peg.1004

12. ATP:nucleoside-diphosphate phosphatransferase, EC 2.7.4.6
   ATP + dUDP ⇌ ADP + dUTP  (cytosol)
   Genes: peg.183

13. TRDR, EC 1.8.1.9
   NADPH + H+ + trdox ⇌ NADP + trdrd  (cytosol)
   Genes: peg.760

14. 2',3'-Cyclic CMP 3'-nucleotidohydrolase, EC 3.1.4.16
   H2O + 2',3'-Cyclic CMP → 3'-CMP  (cytosol)
   Genes: peg.95

15. deoxyuridine:orthophosphate 2-deoxy-D-ribosyltransferase, EC 2.4.2.1
   Phosphate + H+ + Deoxyuridine ⇌ Uracil + deoxyribose-1-phosphate  (cytosol)
   Genes: peg.1099

Genes: peg.1363, peg.95, peg.183, peg.760, peg.1004, peg.320, peg.1099